SRR9220050.asm1 (Gibbons-Lab/2021_microbiome_course_data): Xenobiotic tolerance
Organism: an organism or community that the file does not name
11 reactions and 4 genes.
The model file names no subsystems; reactions are grouped by the subsystem or pathway that their identifiers have in BiGG, VMH, KEGG or MetaCyc, so a group may be only a fragment of its pathway.

- H+ + 2 Nicotinamide adenine dinucleotide phosphate - reduced + 2 4 6 Trinitrotoluene → 4 Hydroxylamino 2 6 dinitrotoluene + H2O + 2 Nicotinamide adenine dinucleotide phosphate in the cytosol. TNT nitroreductase 4 Hydroxylamino 2 6 dinitrotoluene, encoded by k141_254_45.
- 4 Hydroxylamino 2 6 dinitrotoluene + 2 4 6 trinitrotoluene Meisenheimer dihydride complex → N N bis 3 5 dinitrotolyl amine + H2O + Nitrite in the cytosol. 2 4 6 dinitrotoluene meisenheimer dihydrideTNT derived hydroxylamines condensation, spontaneous (no gene).
- N N bis 3 5 dinitrotolyl amine [cytosol] + H+ [periplasm] → N N bis 3 5 dinitrotolyl amine [extracellular space] + H+ [cytosol]. N N bis 3 5 dinitrotolyl  amine extrusion pump, encoded by k141_132_18 and k141_282_18.
- H+ + 2 Nicotinamide adenine dinucleotide - reduced + 2 4 6 Trinitrotoluene → 4 Hydroxylamino 2 6 dinitrotoluene + H2O + 2 Nicotinamide adenine dinucleotide in the cytosol. TNT nitroreductase 4 Hydroxylamino 2 6 dinitrotoluene, encoded by k141_185_4 or k141_254_45.
- H+ + 2 Nicotinamide adenine dinucleotide phosphate - reduced + 2 4 6 Trinitrotoluene → 2 Hydroxylamino 4 6 dinitrotoluene + H2O + 2 Nicotinamide adenine dinucleotide phosphate in the cytosol. TNT nitroreductase 2 Hydroxylamino 4 6 dinitrotoluene, encoded by k141_254_45.
- 2 Hydroxylamino 4 6 dinitrotoluene + 2 4 6 trinitrotoluene Meisenheimer dihydride complex → N 2 methyl 3 5 dinitrophenyl 4 methyl 3 5 dinitroaniline + H2O + Nitrite in the cytosol. 2 4 6 dinitrotoluene meisenheimer dihydrideTNT derived hydroxylamines condensation, spontaneous (no gene).
- N 2 methyl 3 5 dinitrophenyl 4 methyl 3 5 dinitroaniline [cytosol] + H+ [periplasm] → N 2 methyl 3 5 dinitrophenyl 4 methyl 3 5 dinitroaniline [extracellular space] + H+ [cytosol]. N  2 methyl 3 5 dinitrophenyl  4 methyl 3 5 dinitroaniline extrusion pump, encoded by k141_132_18 and k141_282_18.
- H+ + 2 Nicotinamide adenine dinucleotide - reduced + 2 4 6 Trinitrotoluene → 2 Hydroxylamino 4 6 dinitrotoluene + H2O + 2 Nicotinamide adenine dinucleotide in the cytosol. TNT nitroreductase 2 Hydroxylamino 4 6 dinitrotoluene, encoded by k141_254_45.
- H+ + Nicotinamide adenine dinucleotide phosphate - reduced + 2 2 4 6 Trinitrotoluene → Nicotinamide adenine dinucleotide phosphate + 2 2 4 6 Trinitrotoluene Meisenheimer monohydride complex in the cytosol. TNT nitroreductase Meisenheimer monohydride complex forming, encoded by k141_254_45.
- H+ + Nicotinamide adenine dinucleotide phosphate - reduced + 2 2 4 6 Trinitrotoluene Meisenheimer monohydride complex → Nicotinamide adenine dinucleotide phosphate + 2 2 4 6 trinitrotoluene Meisenheimer dihydride complex in the cytosol. TNT nitroreductase Meisenheimer dihydride complex forming, encoded by k141_254_45.
- H+ [periplasm] + 2 4 6 Trinitrotoluene [cytosol] → H+ [cytosol] + 2 4 6 Trinitrotoluene [extracellular space]. 2 4 6 trinitrotoluene extrusion pump, encoded by k141_132_18 and k141_282_18.

Genes: k141_132_18, k141_282_18, k141_254_45, k141_185_4